# Cardiolipin Biosynthesis CL(14:0/18:1(9Z)/22:6(4Z,7Z,10Z,13Z,16Z,19Z)/16:1(9Z)) (SMP0275401)

Organism: Mus musculus
Category: Metabolite Pathway / Metabolic

## Summary
Cardiolipin (CL) is an important component of the inner mitochondrial membrane where it constitutes about 20% of the total lipid composition. It is essential for the optimal function of numerous enzymes that are involved in mitochondrial energy metabolism (Wikipedia). Cardiolipin biosynthesis occurs mainly in the mitochondria, but there also exists an alternative synthesis route for CDP-diacylglycerol that takes place in the endoplasmic reticulum. This second route may supplement this pathway. All membrane-localized enzymes are coloured dark green in the image. First, dihydroxyacetone phosphate (or glycerone phosphate) from glycolysis is used by the cytosolic enzyme glycerol-3-phosphate dehydrogenase [NAD(+)] to synthesize sn-glycerol 3-phosphate. Second, the mitochondrial outer membrane enzyme glycerol-3-phosphate acyltransferase esterifies an acyl-group to the sn-1 position of sn-glycerol 3-phosphate to form 1-acyl-sn-glycerol 3-phosphate (lysophosphatidic acid or LPA). Third, the enzyme 1-acyl-sn-glycerol-3-phosphate acyltransferase converts LPA into phosphatidic acid (PA or 1,2-diacyl-sn-glycerol 3-phosphate) by esterifying an acyl-group to the sn-2 position of the glycerol backbone. PA is then transferred to the inner mitochondrial membrane to continue cardiolipin synthesis. Fourth, magnesium-dependent phosphatidate cytidylyltransferase catalyzes the conversion of PA into CDP-diacylglycerol. Fifth, CDP-diacylglycerol--glycerol-3-phosphate 3-phosphatidyltransferase synthesizes phosphatidylglycerophosphate (PGP). Sixth, phosphatidylglycerophosphatase and protein-tyrosine phosphatase dephosphorylates PGP to form phosphatidylglycerol (PG). Last, cardiolipin synthase catalyzes the synthesis of cardiolipin by transferring a phosphatidyl group from a second CDP-diacylglycerol to PG. It requires a divalent metal cation cofactor.

## References
PMID 3027100, PMID 3755721, PMID 3015943, PMID 1721057, PMID 16682971, PMID 16141072